A KEGG organism pathway
Organism: Mycolicibacterium sediminis (Prokaryotes > Bacteria > Actinomycetota > Mycolicibacterium) (part 8 of 9)
Projected from a reference pathway through KEGG orthologs, so not all of it need apply to this organism.

Further reactions:
- NAD+ <=> NADP+. NADPH + NAD+ <=> NADP+ + NADH (R00112, EC 1.6.1.1). Catalysed by NAD(P) transhydrogenase: sthA (MSEDJ_35750).
- NAD+ <=> Nicotinamide. NAD+ + Histone N6-acetyl-L-lysine + H2O <=> Nicotinamide + Histone-L-lysine + O-Acetyl-ADP-ribose + H+ (R10633, EC 2.3.1.286). Catalysed by NAD-dependent protein deacetylase/lipoamidase: sir2 (MSEDJ_54500).
- NAD+ <=> Nicotinamide. NAD+ + Protein N6-acetyl-L-lysine + H2O <=> Nicotinamide + Protein lysine + O-Acetyl-ADP-ribose + H+ (R10634, EC 2.3.1.286). Catalysed by NAD-dependent protein deacetylase/lipoamidase: sir2.
- NAD+ <=> NADP+. NADPH + NAD+ + H+ <=> NADP+ + NADH + H+ (R13176, EC 7.1.1.1). Catalysed by proton-translocating NAD(P)+ transhydrogenase subunit alpha: pntA (MSEDJ_14170); proton-translocating NAD(P)+ transhydrogenase subunit beta: pntB (MSEDJ_14160).
- dGDP <=> dGTP. dGTP + Pyruvate <=> dGDP + Phosphoenolpyruvate (R01858, EC 2.7.1.40). Catalysed by pyruvate kinase: MSEDJ_39170.
- dGDP <=> dGMP. ATP + dGMP <=> ADP + dGDP (R02090, EC 2.7.4.8). Catalysed by guanylate kinase: gmk.
- dCDP <=> dCMP. ATP + dCMP <=> ADP + dCDP (R01665, EC 2.7.4.25). Catalysed by CMP/dCMP kinase: cmk.
- Links Enzyme N6-(lipoyl)lysine + 4-Methyl-2-oxopentanoate and [Dihydrolipoyllysine-residue (2-methylpropanoyl)transferase] S-(3-methylbutanoyl)dihydrolipoyllysine. 4-Methyl-2-oxopentanoate + Enzyme N6-(lipoyl)lysine <=> [Dihydrolipoyllysine-residue (2-methylpropanoyl)transferase] S-(3-methylbutanoyl)dihydrolipoyllysine + CO2 (R01702, EC 1.2.4.4). Catalysed by 2-oxoisovalerate dehydrogenase E1 component: MSEDJ_35340.
- L-Alanine <=> Pyruvate. L-Alanine + NAD+ + H2O <=> Pyruvate + Ammonia + NADH + H+ (R00396, EC 1.4.1.1). Catalysed by alanine dehydrogenase: ald (MSEDJ_35120).
- L-Alanine <=> D-Alanine (R00401, EC 5.1.1.1). Catalysed by alanine racemase: alr (MSEDJ_24890).
- Formate <=> Oxalate. Oxalate <=> Formate + CO2 (R00522, EC 4.1.1.2). Catalysed by oxalate decarboxylase: MSEDJ_11670, MSEDJ_58720.
- L-Citrulline <=> L-Arginine. L-Arginine + H2O <=> L-Citrulline + Ammonia (R00552, EC 3.5.3.6). Catalysed by arginine deiminase: arcA (MSEDJ_57480).
- 4-Guanidinobutanamide <=> 4-Guanidinobutanoate. 4-Guanidinobutanamide + H2O <=> 4-Guanidinobutanoate + Ammonia (R03180, EC 3.5.1.4). Catalysed by amidase: MSEDJ_09350, amiE, MSEDJ_12700, MSEDJ_34250, MSEDJ_41170, MSEDJ_43140, amiA2.
- D-Arginine <=> 5-Guanidino-2-oxopentanoate. D-Arginine + H2O + Oxygen <=> 5-Guanidino-2-oxopentanoate + Ammonia + Hydrogen peroxide (R02923, EC 1.4.3.3). Catalysed by D-amino-acid oxidase: MSEDJ_31530.
- Indole <=> L-Tryptophan. L-Serine + Indole <=> L-Tryptophan + H2O (R00674, EC 4.2.1.20). Catalysed by tryptophan synthase alpha chain: trpA; tryptophan synthase beta chain: trpB.
- 3-Dehydroshikimate <=> Shikimate. Shikimate + NAD+ <=> 3-Dehydroshikimate + NADH + H+ (R06847, EC 1.1.1.24). Catalysed by quinate/shikimate dehydrogenase (NAD+): aroE_1 (MSEDJ_10090).
- Pyridoxal phosphate <=> Pyridoxamine phosphate. Pyridoxamine phosphate + H2O + Oxygen <=> Pyridoxal phosphate + Ammonia + Hydrogen peroxide (R00277, EC 1.4.3.5). Catalysed by pyridoxamine 5'-phosphate oxidase: pdxH.
- D-Gluconic acid <=> 6-Phospho-D-gluconate. ATP + D-Gluconic acid <=> ADP + 6-Phospho-D-gluconate (R01737, EC 2.7.1.12). Catalysed by gluconokinase: aroK_1 (MSEDJ_17400).
- O-Phospho-L-serine <=> L-Cysteine. O-Phospho-L-serine + Hydrogen sulfide <=> L-Cysteine + Orthophosphate (R07274, EC 2.5.1.47). Catalysed by cysteine synthase: MSEDJ_03800.
- O-Phospho-L-serine <=> S-Sulfo-L-cysteine. O-Phospho-L-serine + Thiosulfate <=> S-Sulfo-L-cysteine + Orthophosphate (R12092, EC 2.8.5.1). Catalysed by S-sulfo-L-cysteine synthase (3-phospho-L-serine-dependent): cysK2 (MSEDJ_56520).
- Thiamine <=> 5-(2-Hydroxyethyl)-4-methylthiazole + 4-Amino-5-hydroxymethyl-2-methylpyrimidine. Thiamine + H2O <=> 4-Amino-5-hydroxymethyl-2-methylpyrimidine + 5-(2-Hydroxyethyl)-4-methylthiazole + H+ (R02133, EC 3.5.99.2). Catalysed by thiaminase (transcriptional activator TenA): MSEDJ_43330.
- 4-Amino-5-aminomethyl-2-methylpyrimidine <=> 4-Amino-5-hydroxymethyl-2-methylpyrimidine. 4-Amino-5-aminomethyl-2-methylpyrimidine + H2O <=> 4-Amino-5-hydroxymethyl-2-methylpyrimidine + Ammonia (R09993, EC 3.5.99.2). Catalysed by thiaminase (transcriptional activator TenA): MSEDJ_43330.
- Tryptamine <=> Indole-3-acetaldehyde. Tryptamine + H2O + Oxygen <=> Indole-3-acetaldehyde + Ammonia + Hydrogen peroxide (R02173, EC 1.4.3.4). Catalysed by monoamine oxidase: MSEDJ_05520, MSEDJ_21740, MSEDJ_29100.
- Androstenedione <=> Androsta-1,4-diene-3,17-dione. Androstenedione + Acceptor <=> Androsta-1,4-diene-3,17-dione + Reduced acceptor (R09884, EC 1.3.99.4). Catalysed by 3-oxosteroid 1-dehydrogenase: ksdD (MSEDJ_02000), MSEDJ_47750, MSEDJ_51160.
- Androsta-1,4-diene-3,17-dione <=> 9alpha-Hydroxyandrosta-1,4-diene-3,17-dione. Androsta-1,4-diene-3,17-dione + 2 Reduced ferredoxin + 2 H+ + Oxygen <=> 9alpha-Hydroxyandrosta-1,4-diene-3,17-dione + 2 Oxidized ferredoxin + H2O (R09860, EC 1.14.15.30). Catalysed by 3-ketosteroid 9alpha-monooxygenase subunit A: kshA (MSEDJ_01820), MSEDJ_18360; 3-ketosteroid 9alpha-monooxygenase subunit B: kshB (MSEDJ_02540).
- 3-Hydroxy-9,10-secoandrosta-1,3,5(10)-triene-9,17-dione <=> 3,4-Dihydroxy-9,10-secoandrosta-1,3,5(10)-triene-9,17-dione. 3-Hydroxy-9,10-secoandrosta-1,3,5(10)-triene-9,17-dione + Reduced FMN + Oxygen <=> 3,4-Dihydroxy-9,10-secoandrosta-1,3,5(10)-triene-9,17-dione + FMN + H2O (R09819, EC 1.14.14.12). Catalysed by 3-hydroxy-9,10-secoandrosta-1,3,5(10)-triene-9,17-dione monooxygenase: MSEDJ_02530, MSEDJ_29490.
- 3,4-Dihydroxy-9,10-secoandrosta-1,3,5(10)-triene-9,17-dione <=> 3-Hydroxy-5,9,17-trioxo-4,5:9,10-disecoandrosta-1(10),2-dien-4-oate. 3,4-Dihydroxy-9,10-secoandrosta-1,3,5(10)-triene-9,17-dione + Oxygen <=> 3-Hydroxy-5,9,17-trioxo-4,5:9,10-disecoandrosta-1(10),2-dien-4-oate (R04597, EC 1.13.11.25). Catalysed by 3,4-dihydroxy-9,10-secoandrosta-1,3,5(10)-triene-9,17-dione 4,5-dioxygenase: MSEDJ_02510.
- 3-Hydroxy-5,9,17-trioxo-4,5:9,10-disecoandrosta-1(10),2-dien-4-oate <=> 3-[(3aS,4S,7aS)-7a-Methyl-1,5-dioxo-octahydro-1H-inden-4-yl]propanoate. 3-Hydroxy-5,9,17-trioxo-4,5:9,10-disecoandrosta-1(10),2-dien-4-oate + H2O <=> 3-[(3aS,4S,7aS)-7a-Methyl-1,5-dioxo-octahydro-1H-inden-4-yl]propanoate + (2Z,4Z)-2-Hydroxyhexa-2,4-dienoate (R09883, EC 3.7.1.17). Catalysed by 4,5:9,10-diseco-3-hydroxy-5,9,17-trioxoandrosta-1(10),2-diene-4-oate hydrolase: MSEDJ_02520.
- 3-[(3aS,4S,7aS)-7a-Methyl-1,5-dioxo-octahydro-1H-inden-4-yl]propanoate <=> 3-[(3aS,4S,7aS)-7a-Methyl-1,5-dioxo-octahydro-1H-inden-4-yl]propanoyl-CoA. ATP + 3-[(3aS,4S,7aS)-7a-Methyl-1,5-dioxo-octahydro-1H-inden-4-yl]propanoate + CoA <=> AMP + Diphosphate + 3-[(3aS,4S,7aS)-7a-Methyl-1,5-dioxo-octahydro-1H-inden-4-yl]propanoyl-CoA (R10769, EC 6.2.1.41). Catalysed by HIP---CoA ligase: fadD3 (MSEDJ_02390), MSEDJ_50120.
- Thymine <=> Thymidine. Thymidine + Orthophosphate <=> Thymine + 2-Deoxy-D-ribose 1-phosphate (R01570, EC 2.4.2.4). Catalysed by thymidine phosphorylase: deoA (MSEDJ_26170).
- dTTP <=> dTMP. dTTP + H2O <=> dTMP + Diphosphate (R11323, EC 3.6.1.9). Catalysed by nucleoside triphosphate diphosphatase: mazG.
- Thymidine <=> dTMP. dTMP + H2O <=> Thymidine + Orthophosphate (R01569, EC 3.1.3.5). Catalysed by 5'-nucleotidase: MSEDJ_34060.
- 7,8-Diaminononanoate <=> 8-Amino-7-(carboxyamino)nonanoate. 7,8-Diaminononanoate + CO2 <=> 8-Amino-7-(carboxyamino)nonanoate (R12933, EC 6.3.3.3). Catalysed by dethiobiotin synthetase: bioD.
- Pimeloyl-CoA <=> 6-Carboxyhex-2-enoyl-CoA. Pimeloyl-CoA + NAD+ <=> 6-Carboxyhex-2-enoyl-CoA + NADH + H+ (R05311, EC 1.3.1.62). Catalysed by pimeloyl-CoA dehydrogenase large subunit: MSEDJ_08510; pimeloyl-CoA dehydrogenase small subunit: MSEDJ_31790.
- 3-Hydroxypimeloyl-CoA <=> 3-Oxopimeloyl-CoA. 3-Hydroxypimeloyl-CoA + NAD+ <=> 3-Oxopimeloyl-CoA + NADH + H+ (R05305, EC 1.1.1.35). Catalysed by 3-hydroxyacyl-CoA dehydrogenase / enoyl-CoA hydratase / 3-hydroxybutyryl-CoA epimerase: MSEDJ_00200.
- 3-Oxopimeloyl-CoA <=> Glutaryl-CoA. 3-Oxopimeloyl-CoA + CoA <=> Glutaryl-CoA + Acetyl-CoA (R05586, EC 2.3.1.16). Catalysed by acetyl-CoA acyltransferase: MSEDJ_02120, fadA6, MSEDJ_37180, MSEDJ_50810, MSEDJ_54660, ltp1.
- Biotin <=> Biotinyl-5'-AMP. ATP + Biotin <=> Diphosphate + Biotinyl-5'-AMP (R01074, EC 6.3.4.15). Catalysed by BirA family transcriptional regulator, biotin operon repressor / biotin---[acetyl-CoA-carboxylase] ligase: MSEDJ_27100.
- Biotinyl-5'-AMP <=> Holo-[carboxylase]. Biotinyl-5'-AMP + Apo-[carboxylase] <=> AMP + Holo-[carboxylase] (R05145, EC 6.3.4.15). Catalysed by BirA family transcriptional regulator, biotin operon repressor / biotin---[acetyl-CoA-carboxylase] ligase: MSEDJ_27100.
- (S)-Allantoin <=> (R)(-)-Allantoin (R03925, EC 5.1.99.3). Catalysed by allantoin racemase: MSEDJ_44590.
- (S)-Ureidoglycine <=> (S)-Ureidoglycolate. (S)-Ureidoglycine + H2O <=> (S)-Ureidoglycolate + Ammonia (R05554, EC 3.5.3.26). Catalysed by (S)-ureidoglycine aminohydrolase: MSEDJ_44580.
- Urea <=> Urea-1-carboxylate. ATP + Urea + HCO3- <=> ADP + Orthophosphate + Urea-1-carboxylate (R00774, EC 6.3.4.6). Catalysed by urea/guanidine carboxylase: MSEDJ_32440.
- Urea-1-carboxylate <=> CO2. Urea-1-carboxylate + H2O <=> 2 CO2 + 2 Ammonia (R00005, EC 3.5.1.54). Catalysed by allophanate hydrolase: MSEDJ_32450, MSEDJ_42530.
- Urea <=> HCO3-. Urea + 2 H2O <=> HCO3- + 2 Ammonia (R13420, EC 3.5.1.5). Catalysed by urease subunit alpha: ureC (MSEDJ_41980); urease subunit beta: ureB (MSEDJ_41970); urease subunit gamma: ureA (MSEDJ_41960).
- HCO3- <=> CO2. HCO3- + H+ <=> CO2 + H2O (R10092, EC 4.2.1.1). Catalysed by carbonic anhydrase: cynT (MSEDJ_02800), MSEDJ_35370.
- ADP-glucose <=> alpha-Maltose 1-phosphate. ADP-glucose + D-Glucose 1-phosphate <=> ADP + alpha-Maltose 1-phosphate (R11530, EC 2.4.1.342). Catalysed by alpha-maltose-1-phosphate synthase: MSEDJ_53580.
- alpha-Maltose 1-phosphate <=> Amylose. alpha-Maltose 1-phosphate + Amylose(n) <=> Orthophosphate + Amylose(n+2) (R09994, EC 2.4.99.16). Catalysed by starch synthase (maltosyl-transferring): glgE (MSEDJ_51790).
- Starch <=> Dextrin. Starch <=> Dextrin + Maltose (R02112, EC 3.2.1.133). Catalysed by cyclomaltodextrinase / maltogenic alpha-amylase / neopullulanase: MSEDJ_42460.
- Cyclomaltodextrin <=> Maltodextrin. Cyclomaltodextrin + H2O <=> Maltodextrin (R03122, EC 3.2.1.54). Catalysed by cyclomaltodextrinase / maltogenic alpha-amylase / neopullulanase: MSEDJ_42460.
- Maltodextrin <=> Maltose. Maltodextrin + H2O <=> Maltose (R11262, EC 3.2.1.133). Catalysed by cyclomaltodextrinase / maltogenic alpha-amylase / neopullulanase: MSEDJ_42460.
- Maltose <=> D-Glucose. Maltose + H2O <=> 2 D-Glucose (R00028, EC 3.2.1.20). Catalysed by alpha-glucosidase: MSEDJ_49610.
- Maltose <=> D-Glucose. Amylose + n D-Glucose <=> n Maltose (R05196, EC 2.4.1.25). Catalysed by 4-alpha-glucanotransferase: malQ_1, malQ_2.
- Maltose <=> alpha-Maltose 1-phosphate. ATP + Maltose <=> ADP + alpha-Maltose 1-phosphate (R09945, EC 2.7.1.175). Catalysed by maltokinase: mak (MSEDJ_07510), MSEDJ_55790.
- 4a-Hydroxytetrahydrobiopterin <=> Dihydrobiopterin. 4a-Hydroxytetrahydrobiopterin <=> Dihydrobiopterin + H2O (R04734, EC 4.2.1.96). Catalysed by 4a-hydroxytetrahydrobiopterin dehydratase: MSEDJ_34830, MSEDJ_54280.
- Tetrahydrobiopterin <=> 7,8-Dihydrobiopterin. Tetrahydrobiopterin + NADP+ <=> 7,8-Dihydrobiopterin + NADPH + H+ (R11765, EC 1.5.1.3). Catalysed by dihydrofolate reductase: folA.
- Naringenin <=> Naringenin 7-O-beta-D-glucoside. Naringenin 7-O-beta-D-glucoside + H2O <=> Naringenin + beta-D-Glucose (R13081, EC 3.2.1.21). Catalysed by beta-glucosidase: MSEDJ_30990.
- Tyramine <=> 4-Hydroxyphenylacetaldehyde. Tyramine + H2O + Oxygen <=> 4-Hydroxyphenylacetaldehyde + Ammonia + Hydrogen peroxide (R02382, EC 1.4.3.21, 1.4.3.4). Catalysed by monoamine oxidase: MSEDJ_05520, MSEDJ_21740, MSEDJ_29100; primary-amine oxidase: MSEDJ_34310, MSEDJ_45090.
- Trehalose dimycolate <=> Mycolic acid. Trehalose dimycolate + H2O <=> Mycolic acid + Trehalose monomycolate (R13279). Catalysed by trehalose dimycolate hydrolase: MSEDJ_24510; trehalose dimycolate hydrolase: MSEDJ_58070.
- 1,3-Diaminopropane <=> 3-Aminopropanal. 1,3-Diaminopropane + Oxygen + H2O <=> 3-Aminopropanal + Ammonia + Hydrogen peroxide (R03139, EC 1.4.3.21). Catalysed by primary-amine oxidase: MSEDJ_34310, MSEDJ_45090.
- (S)-4-Hydroxymandelonitrile <=> Dhurrin. Dhurrin + H2O <=> (S)-4-Hydroxymandelonitrile + beta-D-Glucose (R10035, EC 3.2.1.21). Catalysed by beta-glucosidase: MSEDJ_30990.
- Galactosylceramide <=> Sulfatide. Sulfatide + H2O <=> Galactosylceramide + Sulfate (R04856, EC 3.1.6.1). Catalysed by arylsulfatase: MSEDJ_54980, MSEDJ_54990.
- Reduced FMN <=> FMN. Reduced FMN + NADP+ <=> FMN + NADPH + H+ (R05706, EC 1.5.1.38). Catalysed by FMN reductase: MSEDJ_51120.
- Reduced FMN <=> Dimethylbenzimidazole. Reduced FMN + Oxygen <=> Dimethylbenzimidazole + D-Erythrose 4-phosphate + H2O (R09083, EC 1.13.11.79). Catalysed by 5,6-dimethylbenzimidazole synthase: bluB (MSEDJ_02680).
- Reduced FMN <=> Prenylated FMNH2. Dimethylallyl phosphate + Reduced FMN <=> Prenylated FMNH2 + Orthophosphate (R11225, EC 2.5.1.129). Catalysed by flavin prenyltransferase: MSEDJ_11690, ubiX.
- L-Ribulose 5-phosphate <=> L-Ribulose. ATP + L-Ribulose <=> ADP + L-Ribulose 5-phosphate (R02439, EC 2.7.1.16). Catalysed by L-ribulokinase: araB.
- S-(Hydroxymethyl)glutathione <=> S-Formylglutathione. S-(Hydroxymethyl)glutathione + NAD+ <=> S-Formylglutathione + NADH + H+ (R06983, EC 1.1.1.284). Catalysed by S-(hydroxymethyl)glutathione dehydrogenase / alcohol dehydrogenase: MSEDJ_01200, MSEDJ_10660.
- Methylamine <=> N-Methyl-L-glutamate. Methylamine + L-Glutamate <=> Ammonia + N-Methyl-L-glutamate (R01586, EC 2.1.1.21). Catalysed by methylamine---glutamate N-methyltransferase subunit A: MSEDJ_04930; methylamine---glutamate N-methyltransferase subunit B: MSEDJ_04940; methylamine---glutamate N-methyltransferase subunit C: MSEDJ_04950.
- Dimethylamine <=> Methylamine. Dimethylamine + H2O + Electron-transferring flavoprotein <=> Methylamine + Formaldehyde + Reduced electron-transferring flavoprotein (R01588, EC 1.5.8.1). Catalysed by dimethylamine/trimethylamine dehydrogenase: MSEDJ_15750.
- Trimethylamine <=> Dimethylamine. Trimethylamine + H2O + Electron-transferring flavoprotein <=> Dimethylamine + Formaldehyde + Reduced electron-transferring flavoprotein (R02511, EC 1.5.8.2). Catalysed by dimethylamine/trimethylamine dehydrogenase: MSEDJ_15750.
- Molybdoenzyme molybdenum cofactor <=> Guanylyl molybdenum cofactor. Molybdoenzyme molybdenum cofactor + GTP <=> Guanylyl molybdenum cofactor + Diphosphate (R11581, EC 2.7.7.77). Catalysed by molybdenum cofactor guanylyltransferase: mobA (MSEDJ_48980).
- Ureidoacrylate <=> Aminoacrylate. Ureidoacrylate + H2O <=> Aminoacrylate + Carbamate (R09980, EC 3.5.1.110). Catalysed by ureidoacrylate peracid hydrolase: MSEDJ_37960.
- Dopamine <=> 3,4-Dihydroxyphenylacetaldehyde. Dopamine + H2O + Oxygen <=> 3,4-Dihydroxyphenylacetaldehyde + Ammonia + Hydrogen peroxide (R04300, EC 1.4.3.21, 1.4.3.4). Catalysed by monoamine oxidase: MSEDJ_05520, MSEDJ_21740, MSEDJ_29100; primary-amine oxidase: MSEDJ_34310, MSEDJ_45090.
- 3-Methoxytyramine <=> 3-Methoxy-4-hydroxyphenylacetaldehyde. 3-Methoxytyramine + H2O + Oxygen <=> 3-Methoxy-4-hydroxyphenylacetaldehyde + Hydrogen peroxide + Ammonia (R04890, EC 1.4.3.4). Catalysed by monoamine oxidase: MSEDJ_05520, MSEDJ_21740, MSEDJ_29100.
- 5-Oxoproline <=> L-Glutamate. ATP + 5-Oxoproline + 2 H2O <=> ADP + Orthophosphate + L-Glutamate (R00251, EC 3.5.2.9). Catalysed by 5-oxoprolinase (ATP-hydrolysing) subunit A: MSEDJ_02690, MSEDJ_15550, MSEDJ_30420.
- Propanoate <=> Propanoyl-CoA. ATP + Propanoate + CoA <=> AMP + Diphosphate + Propanoyl-CoA (R00925, EC 6.2.1.1, 6.2.1.17). Catalysed by acetyl-CoA synthetase: MSEDJ_03620, MSEDJ_59560; propionyl-CoA synthetase: prpE (MSEDJ_45370), MSEDJ_57090.
- Propanoate <=> Propanoyl phosphate. ATP + Propanoate <=> ADP + Propanoyl phosphate (R01353, EC 2.7.2.1). Catalysed by acetate kinase: ackA.
- D-Tagatose 6-phosphate <=> D-Tagatose 1,6-bisphosphate. D-Tagatose 6-phosphate + ATP <=> D-Tagatose 1,6-bisphosphate + ADP (R03236, EC 2.7.1.11). Catalysed by ATP-dependent phosphofructokinase / diphosphate-dependent phosphofructokinase: pfkA.
- D-Tagatose 1,6-bisphosphate <=> D-Glyceraldehyde 3-phosphate. D-Tagatose 1,6-bisphosphate <=> Glycerone phosphate + D-Glyceraldehyde 3-phosphate (R01069, EC 4.1.2.40). Catalysed by D-tagatose-1,6-bisphosphate aldolase subunit GatZ/KbaZ: MSEDJ_06950.
- myo-Inositol 4-phosphate <=> myo-Inositol. myo-Inositol 4-phosphate + H2O <=> myo-Inositol + Orthophosphate (R01186, EC 3.1.3.25). Catalysed by myo-inositol-1(or 4)-monophosphatase: MSEDJ_35880, impA.
- Glycerone <=> Glycerone phosphate. Phosphoenolpyruvate + Glycerone <=> Pyruvate + Glycerone phosphate (R01012, EC 2.7.1.121). Catalysed by phosphoenolpyruvate---glycerone phosphotransferase subunit DhaK: MSEDJ_26520; phosphoenolpyruvate---glycerone phosphotransferase subunit DhaL: MSEDJ_26530.
- Agmatine <=> N-Carbamoylputrescine. Agmatine + H2O <=> N-Carbamoylputrescine + Ammonia (R01416, EC 3.5.3.12). Catalysed by agmatine deiminase: MSEDJ_41190.
- 4-Aminobutyraldehyde <=> 4-Aminobutanoate. 4-Aminobutyraldehyde + NADP+ + H2O <=> 4-Aminobutanoate + NADPH + H+ (R01986, EC 1.2.1.3). Catalysed by aldehyde dehydrogenase (NAD+): MSEDJ_01130, MSEDJ_12400, MSEDJ_13960, MSEDJ_16030, MSEDJ_22740, MSEDJ_26840, MSEDJ_34410, MSEDJ_50350.
- 4-Aminobutyraldehyde <=> 4-Aminobutanoate. 4-Aminobutyraldehyde + NAD+ + H2O <=> 4-Aminobutanoate + NADH + H+ (R02549, EC 1.2.1.19, 1.2.1.3). Catalysed by aldehyde dehydrogenase (NAD+): MSEDJ_01130, MSEDJ_12400, MSEDJ_13960, MSEDJ_16030, MSEDJ_22740, MSEDJ_26840, MSEDJ_34410, MSEDJ_50350; aminobutyraldehyde dehydrogenase: MSEDJ_15840.
- N-Methylputrescine <=> 1-Methylpyrrolinium. N-Methylputrescine + Oxygen + H+ <=> 1-Methylpyrrolinium + Hydrogen peroxide + Ammonia (R04027, EC 1.4.3.21). Catalysed by primary-amine oxidase: MSEDJ_34310, MSEDJ_45090.
- Putrescine <=> 4-Aminobutyraldehyde. Putrescine + Pyruvate <=> 4-Aminobutyraldehyde + L-Alanine (R08714, EC 2.6.1.113). Catalysed by putrescine---pyruvate transaminase: MSEDJ_15490.
- L-Noradrenaline <=> 3,4-Dihydroxymandelaldehyde. L-Noradrenaline + H2O + Oxygen <=> 3,4-Dihydroxymandelaldehyde + Ammonia + Hydrogen peroxide (R02532, EC 1.4.3.4). Catalysed by monoamine oxidase: MSEDJ_05520, MSEDJ_21740, MSEDJ_29100.
- 3,4-Dihydroxymandelaldehyde <=> L-Adrenaline. L-Adrenaline + H2O + Oxygen <=> 3,4-Dihydroxymandelaldehyde + Methylamine + Hydrogen peroxide (R02919, EC 1.4.3.4). Catalysed by monoamine oxidase: MSEDJ_05520, MSEDJ_21740, MSEDJ_29100.
- L-Metanephrine <=> 3-Methoxy-4-hydroxyphenylglycolaldehyde. L-Metanephrine + H2O + Oxygen <=> 3-Methoxy-4-hydroxyphenylglycolaldehyde + Hydrogen peroxide + Methylamine (R04894, EC 1.4.3.4). Catalysed by monoamine oxidase: MSEDJ_05520, MSEDJ_21740, MSEDJ_29100.
- 3,4-Dihydroxymandelaldehyde <=> 3,4-Dihydroxyphenylethyleneglycol. 3,4-Dihydroxyphenylethyleneglycol + NAD+ <=> 3,4-Dihydroxymandelaldehyde + NADH + H+ (R04880, EC 1.1.1.1). Catalysed by alcohol dehydrogenase: MSEDJ_04260, MSEDJ_18400; S-(hydroxymethyl)glutathione dehydrogenase / alcohol dehydrogenase: MSEDJ_01200, MSEDJ_10660; alcohol dehydrogenase, propanol-preferring: adhA, MSEDJ_52440.
- L-Normetanephrine <=> 3-Methoxy-4-hydroxyphenylglycolaldehyde. L-Normetanephrine + H2O + Oxygen <=> 3-Methoxy-4-hydroxyphenylglycolaldehyde + Ammonia + Hydrogen peroxide (R04893, EC 1.4.3.4). Catalysed by monoamine oxidase: MSEDJ_05520, MSEDJ_21740, MSEDJ_29100.
- N-Methylhydantoin <=> N-Carbamoylsarcosine. ATP + N-Methylhydantoin + 2 H2O <=> ADP + Orthophosphate + N-Carbamoylsarcosine (R03187, EC 3.5.2.14). Catalysed by N-methylhydantoinase A: MSEDJ_25870; N-methylhydantoinase B: hyuB (MSEDJ_25880).
- L-Glutamate 5-semialdehyde <=> L-Glutamate. L-Glutamate 5-semialdehyde + NAD+ + H2O <=> L-Glutamate + NADH + H+ (R00245, EC 1.2.1.88). Catalysed by 1-pyrroline-5-carboxylate dehydrogenase: MSEDJ_26020, pruA.
- 3'-Phosphoadenylyl sulfate <=> Adenylyl sulfate. 3'-Phosphoadenylyl sulfate + H2O <=> Adenylyl sulfate + Orthophosphate (R00508, EC 3.1.3.7). Catalysed by 3'(2'), 5'-bisphosphate nucleotidase: MSEDJ_45900, MSEDJ_52400; bifunctional oligoribonuclease and PAP phosphatase NrnA: MSEDJ_34920.
- D-Galactose <=> D-Tagatose (R13545, EC 5.3.1.4). Catalysed by L-arabinose isomerase: araA.
- UDP-L-arabinose <=> UDP-L-arabinofuranose (R09009, EC 5.4.99.9). Catalysed by UDP-galactopyranose mutase: glf.
- Raffinose <=> Sucrose. Raffinose + H2O <=> D-Galactose + Sucrose (R01103, EC 3.2.1.22). Catalysed by alpha-galactosidase: MSEDJ_06990.
- Melibiose <=> D-Glucose. Melibiose + H2O <=> D-Galactose + D-Glucose (R01101, EC 3.2.1.22). Catalysed by alpha-galactosidase: MSEDJ_06990.
- D-Gal alpha 1->6D-Gal alpha 1->6D-Glucose <=> D-Galactose. D-Gal alpha 1->6D-Gal alpha 1->6D-Glucose + H2O <=> D-Galactose + Melibiose (R05549, EC 3.2.1.22). Catalysed by alpha-galactosidase: MSEDJ_06990.
- Raffinose <=> Stachyose. Stachyose + H2O <=> Raffinose + D-Galactose (R03634, EC 3.2.1.22). Catalysed by alpha-galactosidase: MSEDJ_06990.
- sn-Glycerol 3-phosphate <=> Glycerol. sn-Glycerol 3-phosphate + H2O <=> Glycerol + Orthophosphate (R00841, EC 3.1.3.21). Catalysed by glycerol-1-phosphatase: MSEDJ_40120.
- sn-Glycerol 3-phosphate <=> Glycerone phosphate. sn-Glycerol 3-phosphate + NAD+ <=> Glycerone phosphate + NADH + H+ (R00842, EC 1.1.1.94). Catalysed by glycerol-3-phosphate dehydrogenase (NAD(P)+): gpsA2 (MSEDJ_21410), gpsA (MSEDJ_33480).
- sn-Glycerol 3-phosphate <=> Glycerone phosphate. sn-Glycerol 3-phosphate + NADP+ <=> Glycerone phosphate + NADPH + H+ (R00844, EC 1.1.1.94). Catalysed by glycerol-3-phosphate dehydrogenase (NAD(P)+): gpsA2, gpsA.
- sn-Glycerol 3-phosphate <=> Glycerol. ATP + Glycerol <=> ADP + sn-Glycerol 3-phosphate (R00847, EC 2.7.1.30). Catalysed by glycerol kinase: MSEDJ_01300, glpK (MSEDJ_24700).
- sn-Glycerol 3-phosphate <=> Glycerone phosphate. sn-Glycerol 3-phosphate + FAD <=> Glycerone phosphate + FADH2 (R00848, EC 1.1.5.3). Catalysed by glycerol-3-phosphate dehydrogenase: MSEDJ_01310, glpD2 (MSEDJ_26350), glpD1 (MSEDJ_47280).
- Acylglycerone phosphate <=> O-Alkylglycerone phosphate. Acylglycerone phosphate + Long-chain alcohol <=> O-Alkylglycerone phosphate + Long-chain acid anion (R04311, EC 2.5.1.26). Catalysed by alkyldihydroxyacetonephosphate synthase: MSEDJ_47300.
- 1,2-Diacyl-sn-glycerol <=> Phosphatidate. ATP + 1,2-Diacyl-sn-glycerol <=> ADP + Phosphatidate (R02240, EC 2.7.1.107). Catalysed by diacylglycerol kinase (ATP): MSEDJ_47310.
- N-Acetyl-D-glucosamine 6-phosphate <=> D-Glucosamine 6-phosphate. N-Acetyl-D-glucosamine 6-phosphate + H2O <=> D-Glucosamine 6-phosphate + Acetate (R02059, EC 3.5.1.25). Catalysed by N-acetylglucosamine-6-phosphate deacetylase: nagA (MSEDJ_30110).
- cis-4-Hydroxy-D-proline <=> 1-Pyrroline-4-hydroxy-2-carboxylate. cis-4-Hydroxy-D-proline + Oxygen <=> 1-Pyrroline-4-hydroxy-2-carboxylate + Hydrogen peroxide (R04221, EC 1.4.3.3). Catalysed by D-amino-acid oxidase: MSEDJ_31530.
- 1-Aminocyclopropane-1-carboxylate <=> 2-Oxobutanoate. 1-Aminocyclopropane-1-carboxylate + H2O <=> 2-Oxobutanoate + Ammonia (R00997, EC 3.5.99.7). Catalysed by 1-aminocyclopropane-1-carboxylate deaminase: MSEDJ_09910.
- Lactosylceramide <=> Globotriaosylceramide. H2O + Globotriaosylceramide <=> D-Galactose + Lactosylceramide (R05961, EC 3.2.1.22). Catalysed by alpha-galactosidase: MSEDJ_06990.
- Ethanolamine <=> Acetaldehyde. Ethanolamine <=> Acetaldehyde + Ammonia (R00749, EC 4.3.1.7). Catalysed by ethanolamine ammonia-lyase large subunit: eutB (MSEDJ_24680); ethanolamine ammonia-lyase small subunit: eutC (MSEDJ_24690).
- CDP-diacylglycerol <=> Phosphatidylglycerophosphate. CDP-diacylglycerol + sn-Glycerol 3-phosphate <=> CMP + Phosphatidylglycerophosphate (R01801, EC 2.7.8.5). Catalysed by CDP-diacylglycerol---glycerol-3-phosphate 3-phosphatidyltransferase: pgsA_2 (MSEDJ_35400).
- CDP-diacylglycerol + Phosphatidylglycerol <=> Cardiolipin. Phosphatidylglycerol + CDP-diacylglycerol <=> Cardiolipin + CMP (R02030, EC 2.7.8.41). Catalysed by cardiolipin synthase (CMP-forming): MSEDJ_41750.
- D-Glucose 6-phosphate <=> D-Glucose. ATP + D-Glucose <=> ADP + D-Glucose 6-phosphate (R00299, EC 2.7.1.2). Catalysed by glucokinase: MSEDJ_23330.
- D-Glucose 6-phosphate <=> D-Fructose 6-phosphate (R00771, EC 5.3.1.9). Catalysed by glucose-6-phosphate isomerase: pgi.
- D-Glucose 6-phosphate <=> 1D-myo-Inositol 3-phosphate (R07324, EC 5.5.1.4). Catalysed by myo-inositol-1-phosphate synthase: MSEDJ_12540.
- D-Ornithine <=> 5-Amino-2-oxopentanoic acid. D-Ornithine + H2O + Oxygen <=> 5-Amino-2-oxopentanoic acid + Ammonia + Hydrogen peroxide (R02457, EC 1.4.3.3). Catalysed by D-amino-acid oxidase: MSEDJ_31530.
- D-Ornithine <=> D-Arginine. D-Arginine + H2O <=> D-Ornithine + Urea (R02458, EC 3.5.3.10). Catalysed by guanidinobutyrase / D-arginase: speB_1 (MSEDJ_09660), speB_3 (MSEDJ_47630).
- Glutathione <=> Cys-Gly. Glutathione + H2O <=> Cys-Gly + L-Glutamate (R00494, EC 3.4.19.13). Catalysed by gamma-glutamyltranspeptidase / glutathione hydrolase: ggt (MSEDJ_25930).
- Cys-Gly <=> Glycine + L-Cysteine. Cys-Gly + H2O <=> L-Cysteine + Glycine (R00899, EC 3.4.11.1, 3.4.11.2). Catalysed by leucyl aminopeptidase: pepA (MSEDJ_46790); aminopeptidase N: pepN (MSEDJ_49530).
- Glutathione <=> (5-L-Glutamyl)-L-amino acid. Glutathione + L-Amino acid <=> Cys-Gly + (5-L-Glutamyl)-L-amino acid (R01262, EC 2.3.2.2). Catalysed by gamma-glutamyltranspeptidase / glutathione hydrolase: ggt.
- R-S-Glutathione <=> R-S-Cysteinylglycine. R-S-Glutathione + H2O <=> R-S-Cysteinylglycine + L-Glutamate (R03916, EC 2.3.2.2). Catalysed by gamma-glutamyltranspeptidase / glutathione hydrolase: ggt.
- R-S-Cysteinylglycine <=> S-Substituted L-cysteine. R-S-Cysteinylglycine + H2O <=> S-Substituted L-cysteine + Glycine (R04951, EC 3.4.11.1, 3.4.11.2). Catalysed by leucyl aminopeptidase: pepA; aminopeptidase N: pepN.
- Glutathione disulfide <=> Glutathione. Hydrogen peroxide + 2 Glutathione <=> Glutathione disulfide + 2 H2O (R00274, EC 1.11.1.9). Catalysed by glutathione peroxidase: MSEDJ_00840.
- L-Fuculose 1-phosphate <=> Glycerone phosphate. L-Fuculose 1-phosphate <=> Glycerone phosphate + (S)-Lactaldehyde (R02262, EC 4.1.2.17). Catalysed by L-fuculose-phosphate aldolase: fucA_1, fucA_2.
- (R)-2,3-Dihydroxypropane-1-sulfonate <=> (2R)-3-Sulfolactate. (R)-2,3-Dihydroxypropane-1-sulfonate + 2 NAD+ + H2O <=> (2R)-3-Sulfolactate + 2 NADH + 2 H+ (R09545, EC 1.1.1.308). Catalysed by sulfopropanediol 3-dehydrogenase: hisD_1 (MSEDJ_11570), hisD_3 (MSEDJ_59590).
- Nitroalkane <=> Nitrite. Ethylnitronate + Oxygen + Reduced FMN <=> Acetaldehyde + Nitrite + FMN + H2O (R00025, EC 1.13.12.16). Catalysed by nitronate monooxygenase: MSEDJ_08800, MSEDJ_26460.
- Peptide <=> L-Proline. Peptide + H2O <=> L-Proline + Peptide (R00135, EC 3.4.11.5). Catalysed by proline iminopeptidase: pip (MSEDJ_37950), MSEDJ_52620.
- (R)-Malate <=> Pyruvate. (R)-Malate + NAD+ <=> Pyruvate + CO2 + NADH + H+ (R00215, EC 1.1.1.83). Catalysed by tartrate dehydrogenase/decarboxylase / D-malate dehydrogenase: MSEDJ_28690.
- L-Asparagine <=> L-Aspartate. L-Asparagine + H2O <=> L-Aspartate + Ammonia (R00485, EC 3.5.1.1). Catalysed by L-asparaginase: MSEDJ_15970, ansA (MSEDJ_38660).
- Formamide <=> Ammonia. Formamide + H2O <=> Formate + Ammonia (R00524, EC 3.5.1.49). Catalysed by formamidase: MSEDJ_20000.
- Nitrile <=> Ammonia. Nitrile + 2 H2O <=> Carboxylate + Ammonia (R00540, EC 3.5.5.1). Catalysed by nitrilase: MSEDJ_11560.
- L-Asparagine <=> L-Aspartate. ATP + L-Aspartate + L-Glutamine + H2O <=> AMP + Diphosphate + L-Asparagine + L-Glutamate (R00578, EC 6.3.5.4). Catalysed by asparagine synthase (glutamine-hydrolysing): asnB_1 (MSEDJ_33910), asnB_2 (MSEDJ_46670).
- ITP <=> IMP. ITP + H2O <=> IMP + Diphosphate (R00720, EC 3.6.1.66). Catalysed by XTP/dITP diphosphohydrolase: rdgB; nucleoside triphosphate diphosphatase: mazG.
- ITP <=> IDP. ATP + IDP <=> ADP + ITP (R00722, EC 2.7.4.6). Catalysed by nucleoside-diphosphate kinase: ndk.
- Ethanol <=> Acetaldehyde. Ethanol + NADP+ <=> Acetaldehyde + NADPH + H+ (R00746, EC 1.1.1.2). Catalysed by alcohol dehydrogenase (NADP+): MSEDJ_32340, adhC2 (MSEDJ_32400).
- Ethanol <=> Acetaldehyde. Ethanol + NAD+ <=> Acetaldehyde + NADH + H+ (R00754, EC 1.1.1.1). Catalysed by alcohol dehydrogenase: MSEDJ_04260, MSEDJ_18400; S-(hydroxymethyl)glutathione dehydrogenase / alcohol dehydrogenase: MSEDJ_01200, MSEDJ_10660; alcohol dehydrogenase, propanol-preferring: adhA, MSEDJ_52440.
- Mannitol <=> D-Fructose. Mannitol + NAD+ <=> D-Fructose + NADH + H+ (R00868, EC 1.1.1.67). Catalysed by mannitol 2-dehydrogenase: MSEDJ_59100.
- D-Sorbitol <=> D-Fructose. D-Sorbitol + NAD+ <=> D-Fructose + NADH + H+ (R00875, EC 1.1.1.14). Catalysed by L-iditol 2-dehydrogenase: MSEDJ_09120, MSEDJ_09760, MSEDJ_42170.
- Dolichyl phosphate D-mannose <=> GDP-mannose + Dolichyl phosphate. GDP-mannose + Dolichyl phosphate <=> GDP + Dolichyl phosphate D-mannose (R01009, EC 2.4.1.83). Catalysed by dolichol-phosphate mannosyltransferase: ppm1_1 (MSEDJ_23150), ppm1_2 (MSEDJ_45220).
- D-Ribose <=> D-Ribose 5-phosphate. ATP + D-Ribose <=> ADP + D-Ribose 5-phosphate (R01051, EC 2.7.1.15). Catalysed by ribokinase: rbsK_1 (MSEDJ_00750), rbsK_2 (MSEDJ_48720).
- Butanal <=> Butanoyl-CoA. Butanal + CoA + NAD+ <=> Butanoyl-CoA + NADH + H+ (R01172, EC 1.2.1.10). Catalysed by acetaldehyde dehydrogenase: mhpF.
- O-Acetyl-L-homoserine <=> L-Homocysteine. O-Acetyl-L-homoserine + Hydrogen sulfide <=> L-Homocysteine + Acetate (R01287, EC 2.5.1.49). Catalysed by O-acetylhomoserine (thiol)-lyase: MSEDJ_25540.
- Cob(I)alamin <=> Cobamide coenzyme. ATP + Cob(I)alamin <=> Triphosphate + Cobamide coenzyme (R01492, EC 2.5.1.17). Catalysed by cob(I)alamin adenosyltransferase: MSEDJ_51940; cob(I)alamin adenosyltransferase: cobO.
- Deoxycytidine <=> dCMP. dCMP + H2O <=> Deoxycytidine + Orthophosphate (R01664, EC 3.1.3.5). Catalysed by 5'-nucleotidase: MSEDJ_34060.
- Pyridoxal <=> Pyridoxine. Pyridoxine + NADP+ <=> Pyridoxal + NADPH + H+ (R01708, EC 1.1.1.65). Catalysed by pyridoxine 4-dehydrogenase: MSEDJ_04680, MSEDJ_11860, MSEDJ_21850.

This pathway is Metabolic pathways - Mycolicibacterium sediminis.
KEGG pathway msei01100
